Path2Models BMID000000140388: Biosynthesis of unsaturated fatty acids
Organism: Bacillus amyloliquefaciens XH7
6 reactions and 13 genes.
The model assigns no subsystems; reactions are grouped by the KEGG pathway of their KEGG reaction, so a group may be only a fragment of its pathway. Arrows are two-way because the pipeline did not curate directions.

1. R07765, EC 1.3.1.93
   H(+) + NADH(2-) + (2E)-Octadecenoyl-[acp] ⇌ Octadecanoyl-[acyl-carrier protein] + NAD(+)  (intracellular)
   Genes: BAXH7_02397
   KEGG R07765

2. R07764, EC 4.2.1.134
   H2O + (2E)-Octadecenoyl-[acp] ⇌ 3-Hydroxyoctadecanoyl-[acp]  (intracellular)
   Genes: BAXH7_00388 or BAXH7_03770
   KEGG R07764

3. R07763, EC 1.1.1.100
   H(+) + 3-Oxostearoyl-[acp] + NADPH ⇌ 3-Hydroxyoctadecanoyl-[acp] + NADP(+)  (intracellular)
   Genes: BAXH7_01567 or BAXH7_01774 or BAXH7_01870 or BAXH7_02948 or BAXH7_03483 or BAXH7_03904
   KEGG R07763

4. R07759, EC 1.1.1.-, 1.1.1.211, 1.1.1.330
   H(+) + 3-oxooctadecanoyl-CoA(4-) + NADPH ⇌ 3-hydroxyoctadecanoyl-CoA(4-) + NADP(+)  (intracellular)
   Genes: BAXH7_01567 or BAXH7_01774 or BAXH7_01870 or BAXH7_02948 or BAXH7_03483 or BAXH7_03904
   KEGG R07759

5. R07762, EC 2.3.1.179, 2.3.1.199, 2.3.1.41
   CO(2) + 3-Oxostearoyl-[acp] + holo-[acyl-carrier protein] ⇌ carboxyacetyl-[acyl-carrier protein] + palmitoyl-[acyl-carrier protein]  (intracellular)
   Genes: BAXH7_00543 or BAXH7_02437
   KEGG R07762

6. Palmitoyl-CoA hydrolase, EC 3.1.2.2, 3.1.2.22
   H2O + palmitoyl-CoA ⇌ H(+) + palmitate + CoA  (intracellular)
   Genes: BAXH7_01010 or BAXH7_02871
   KEGG R01274

Genes: BAXH7_02397, BAXH7_00388, BAXH7_03770, BAXH7_00543, BAXH7_02437, BAXH7_01567, BAXH7_01774, BAXH7_01870, BAXH7_02948, BAXH7_03483, BAXH7_03904, BAXH7_01010, BAXH7_02871